Pyruvate metabolism in Streptococcus sp. HSISM1
Subsystem of 1316408.3 (emmamglass/PATHGENN), a genome-scale metabolic model of Streptococcus sp. HSISM1. It holds 10 reactions and 16 genes.
The model file names no subsystems; reactions are grouped by the subsystem or pathway that their identifiers have in BiGG, VMH, KEGG or MetaCyc, so a group may be only a fragment of its pathway.
The model names genes by KEGG entries, such as cac:CA_C1596. These are probably homologs, not this organism's own genes.

1. 'malic' enzyme (rxn37872_c), EC 1.1.1.38, 1.1.1.39
   L-Malate + NAD <=> Pyruvate + NADH + CO2  (cytosol)
   Genes: cac:CA_C1596

2. Pyruvate:oxygen 2-oxidoreductase (phosphorylating) (rxn00152_c), EC 1.2.3.3
   O2 + Phosphate + Pyruvate + H+ => Acetylphosphate + CO2 + H2O2  (cytosol)
   Genes: ski:D7D50_04960

3. Acylphosphatase (rxn34196_c), EC 3.6.1.7
   H2O + Acetylphosphate => Phosphate + Acetate + H+  (cytosol)
   Genes: scf:Spaf_1599

4. ATP:pyruvate, water phosphotransferase (rxn33266_c), EC 2.7.9.2
   H2O + ATP + Pyruvate => Phosphate + AMP + Phosphoenolpyruvate + 3 H+  (cytosol)
   Genes: tba:TERMP_02174

5. Phosphoenolpyruvate Carboxylase (rxn32421_c), EC 4.1.1.31
   H2O + CO2 + Phosphoenolpyruvate <=> Phosphate + Oxaloacetate + H+  (cytosol)
   Genes: scf:Spaf_1440

6. NTP:pyruvate O2-phosphotransferase (rxn01667_c), EC 2.7.1.40
   NTP + Pyruvate <=> NDP + Phosphoenolpyruvate + H+  (cytosol)
   Genes: scp:HMPREF0833_10250

7. Pyruvate Formate Lyase (rxn34258_c), EC 2.3.1.54
   CoA + Pyruvate <=> Acetyl-CoA + Formate  (cytosol)
   Genes: scf:Spaf_1817

8. (R)-S-Lactoylglutathione methylglyoxal-lyase (isomerizing) (rxn38132_c), EC 4.4.1.5
   (R)-S-Lactoylglutathione <=> GSH + 2-Oxopropanal  (cytosol)
   Genes: pcv:BCS7_06330 or bbe:BBR47_42870 or scp:HMPREF0833_10282

9. Glyoxalase Ii (rxn33079_c), EC 3.1.2.6
   H2O + (R)-S-Lactoylglutathione <=> D-Lactate + GSH + H+  (cytosol)
   Genes: erm:EYR00_07515 or lao:AOX59_05330 or scp:HMPREF0833_10846 or ccb:Clocel_2069 or phx:KGNDJEFE_00345

10. Lactate Racemase (rxn01057_c), EC 5.1.2.1
   L-Lactate <=> D-Lactate  (cytosol)
   Genes: ppe:PEPE_1694

Genes: cac:CA_C1596, pcv:BCS7_06330, bbe:BBR47_42870, scp:HMPREF0833_10282, erm:EYR00_07515, lao:AOX59_05330, scp:HMPREF0833_10846, ccb:Clocel_2069, phx:KGNDJEFE_00345, ppe:PEPE_1694, scf:Spaf_1599, ski:D7D50_04960, scf:Spaf_1440, tba:TERMP_02174, scp:HMPREF0833_10250, scf:Spaf_1817